ABC transporters - Enterobacter cloacae subsp. cloacae ATCC 13047
KEGG pathway enc02010
Organism: Enterobacter cloacae subsp. cloacae ATCC 13047 (Prokaryotes > Bacteria > Enterobacteria > Enterobacter)
The steps and any description are KEGG's general ones. This genome's genes are matched to them by orthology.
Class: Environmental Information Processing > Membrane transport

## Interactions and regulation (reference wiring, genes placed by orthology)
  Key: -> activation, -| inhibition, => induced expression, =| repressed expression, --- binding, -+- dissociation, ..> indirect effect, -/- lost interaction, ... state change.
  Sulfate/Thiosulfate is linked to the complex of cysA + cysW + cysU + cysP (relation type not given)
  Orthophosphate is linked to the complex of pstB + pstA + pstC + pstS (relation type not given)
  Nitrate/Nitrite/Cyanate is linked to the complex of ECL_01615 [nrtC] + ECL_01614 [nrtB] + ECL_01612 [nrtA] (relation type not given)
  L-Lysine/L-Arginine/L-Ornithine is linked to the complex of ECL_02036 [argT]/ECL_03659 [argT] + ECL_03657 [hisQ] + ECL_03656 [hisM] + ECL_03655 [hisP] (relation type not given)
  L-Glutamine is linked to the complex of ECL_02922 [glnQ] + ECL_02921 [glnP] + ECL_02920 [glnH] (relation type not given)
  Orthophosphoric monoester is linked to the complex of ECL_00362 [phnC] + phnE + phnD (relation type not given)
  L-Histidine is linked to the complex of ECL_03655 [hisP] + ECL_03657 [hisQ] + ECL_03656 [hisM] + ECL_03658 [hisJ] (relation type not given)
  Taurine is linked to the complex of tauB + tauC + tauA (relation type not given)
  Alkanesulfonate is linked to the complex of ECL_02706 [ssuB] + ECL_02705 [ssuC] + ECL_02703 [ssuA] (relation type not given)
  L-Arginine is linked to the complex of ECL_02807 [artP] + ECL_02809 [artQ] + ECL_02810 [artM] + ECL_02808 [artI] + ECL_02811 [artJ] (relation type not given)
  L-Glutamate/L-Aspartate is linked to the complex of gltL + gltJ + gltK + gltI (relation type not given)
  Spermidine/Putrescine is linked to the complex of ECL_02511 [potA] + ECL_02512 [potB] + ECL_02513 [potC] + ECL_02514 [potD] (relation type not given)
  Thiamine is linked to the complex of ECL_00862 [thiQ] + ECL_00863 [thiP] + ECL_00864 [thiB] (relation type not given)
  Fe3+ is linked to the complex of ECL_01117 [afuC]/ECL_03173 [afuC] + ECL_01118 [afuB]/ECL_03175 [afuB] + ECL_01119 [afuA]/ECL_03176 [afuA] (relation type not given)
  Molybdate is linked to the complex of ECL_02977 [modF] + ECL_02972 [modC] + ECL_02973 [modB] + ECL_02974 [modA]/ECL_03257 [modA] (relation type not given)
  L-Cystine is linked to the complex of ECL_01371 [tcyC] + ECL_01370 [tcyB] + fliY (relation type not given)
  L-Amino acid is linked to the complex of ECL_04655 [aapP] + ECL_04654 [aapM] + ECL_04653 [aapQ] + ECL_04652 [aapJ] (relation type not given)
  Lipoprotein is linked to the complex of ECL_02519 [lolD] + ECL_02518 [lolC_E_F]/ECL_02520 [lolC_E_F] (relation type not given)
  Putrescine is linked to the complex of ECL_02816 [potI] + ECL_02818 [potG] + ECL_02819 [potF] + ECL_02817 [potH] (relation type not given)
  Lipopolysaccharide is linked to the complex of ECL_04583 [lptB] + ECL_04592 [lptG] + ECL_04593 [lptF] (relation type not given)
  Maltose/Maltodextrin is linked to the complex of malK/ECL_00292 [malK]/ECL_01789 [msmX] + ECL_00288 [malG] + ECL_00289 [malF] + ECL_00290 [malE] (relation type not given)
  Betaine/Choline/L-Proline is linked to the complex of proV + proW + proX (relation type not given)
  Betaine/Choline/L-Proline is linked to the complex of ECL_02216 [opuA]/ECL_03439 [opuA] + ECL_02213 [opuBD] group (ECL_02213 [opuBD], ECL_02215 [opuBD], ECL_03438 [opuBD], ECL_03440 [opuBD]) + ECL_02214 [opuC]/ECL_03441 [opuC] (relation type not given)
  Galactose oligosaccharide/Cyclomaltodextrin/Maltodextrin is linked to the complex of malK/ECL_00292 [malK]/ECL_01789 [msmX] + malG + malF + malE (relation type not given)
  L-Valine/L-Leucine/L-Isoleucine is linked to the complex of livF/ECL_04812 [livF] + livG/ECL_04813 [livG] + livM/ECL_04814 [livM] + livH/ECL_04815 [livH] + livK/ECL_04816 [livK]/ECL_04820 [livK] (relation type not given)
  Melibiose/Raffinose/Isomaltotriose is linked to ECL_01789 [msmX] (relation type not given)
  Mannitol/D-Sorbitol is linked to malK/ECL_00292 [malK]/ECL_01789 [msmX] (relation type not given)
  D-Methionine is linked to the complex of ECL_01003 [metN]/ECL_02359 [metN] + ECL_01002 [metI]/ECL_02358 [metI] + ECL_00058 [metQ]/ECL_01001 [metQ]/ECL_02357 [metQ] (relation type not given)
  Urea is linked to the complex of livF/ECL_02957 [urtE] + livG + livM + livH + livK (relation type not given)
  Sucrose/Maltose/alpha,alpha-Trehalose is linked to ECL_01789 [msmX] (relation type not given)
  Pectate/D-Galacturonate is linked to the complex of togA + togN + togM + togB (relation type not given)
  Oligopeptide is linked to the complex of ECL_01641 [oppF] + ECL_01640 [oppD] + ECL_01639 [oppC] + ECL_01638 [oppB] + ECL_01637 [oppA]/ECL_01799 [oppA]/ECL_02675 [oppA] (relation type not given)
  Dipeptide/Heme/5-Aminolevulinate is linked to the complex of ECL_00235 [dppF] + ECL_00234 [dppD] + ECL_00232 [dppC]/ECL_00233 [dppC] + ECL_00231 [dppB] + ECL_00229 [dppA]/ECL_02029 [dppA] (relation type not given)
  alpha,alpha-Trehalose/Maltose is linked to malK/ECL_00292 [malK] (relation type not given)
  Glutathione is linked to the complex of ECL_02890 [gsiA] + ECL_02886 [gsiD] + ECL_02888 [gsiC] + ECL_02889 [gsiB] (relation type not given)
  Cellobiose is linked to ECL_01789 [msmX] (relation type not given)
  alpha-1,5-L-Arabinobiose/alpha-1,5-L-Arabinotriose/alpha-1,5-L-Arabinotetraose is linked to ECL_01789 [msmX] (relation type not given)
  Chitobiose is linked to ECL_01789 [msmX] (relation type not given)
  Phospholipid is linked to the complex of ECL_04577 [mlaF] + ECL_04576 [mlaE] + ECL_04574 [mlaC] + ECL_04575 [mlaD] + ECL_04573 [mlaB] (relation type not given)
  Vitamin B12 is linked to the complex of ECL_02410 [btuD] + ECL_02412 [btuC]/ECL_02413 [btuC] + ECL_00962 [btuF] (relation type not given)
  Coelichelin/Fe-enterobactin is linked to the complex of ECL_03109 [fepB] + ECL_03111 [fepD] + ECL_03113 [fepC] + ECL_03112 [fepG] (relation type not given)
  Fe(III)hydroxamate is linked to the complex of ECL_00956 [fhuD] + ECL_00957 [fhuB] + ECL_00955 [fhuC] (relation type not given)
  D-Glucose/D-Mannose is linked to ECL_01789 [msmX] (relation type not given)
  Zinc cation is linked to the complex of ECL_01440 [znuC] + ECL_01439 [znuB] + ECL_01441 [znuA] (relation type not given)
  L-Arabinose is linked to the complex of araG + araH + araF (relation type not given)
  Methyl beta-D-galactoside is linked to the complex of mglA + mglC + mglB (relation type not given)
  D-Xylose is linked to the complex of ECL_00199 [xylG] + ECL_00198 [xylH] + ECL_00200 [xylF] (relation type not given)
  AI-2/D-Ribose/D-Xylose is linked to the complex of ECL_00345 [rbsA]/ECL_05132 [rbsA] + ECL_00344 [rbsC]/ECL_05131 [rbsC] + ECL_00343 [rbsB]/ECL_05130 [rbsB] (relation type not given)
  D-Galactofuranose is linked to the complex of ECL_00631 [ytfQ] + ECL_00632 [ytfR] + ECL_00633 [ytfT]/ECL_00634 [ytfT] (relation type not given)
  AI-2 is linked to the complex of lsrA + lsrD + lsrC + lsrB (relation type not given)
  sn-Glycerol 3-phosphate is linked to the complex of ECL_04808 [ugpC] + ECL_04809 [ugpE] + ECL_04810 [ugpA] + ECL_04811 [ugpB] (relation type not given)
  myo-Inositol is linked to the complex of rbsA + rbsC + rbsB (relation type not given)

## Genes
  cysP (ECL_03753): sulfate transport system substrate-binding protein [K02048]
  ECL_05060: putative sulfur-binding protein [K23163]
  cysU (ECL_03752): sulfate transport system permease protein [K02046]
  cysW (ECL_03751): sulfate transport system permease protein [K02047]
  cysA (ECL_03750): sulfate transport system ATP-binding protein [K02045; EC 7.3.2.3]
  ECL_01612: nitrate ABC transporter, substrate-binding protein [K15576]
  ECL_01614: nitrate ABC transporter, inner membrane subunit [K15577]
  ECL_01615: nitrate ABC transporter, ATPase subunits C and D [K15578; EC 7.3.2.4]
  tauA (ECL_01123): sulfonate/nitrate/taurine transport system substrate-binding protein [K15551]
  tauC (ECL_01125): sulfonate/nitrate/taurine transport system permease protein [K15552]
  tauB (ECL_01124): sulfonate/nitrate/taurine transport system ATP-binding protein [K10831; EC 7.6.2.7]
  ECL_02703: alkanesulfonate transporter substrate-binding subunit [K15553]
  ECL_02705: alkanesulfonate transporter permease subunit [K15554]
  ECL_02706: aliphatic sulfonates transport ATP-binding subunit [K15555; EC 7.6.2.14]
  ECL_02974: molybdate ABC transporter periplasmic protein [K02020]
  ECL_03257: extracellular solute-binding protein [K02020]
  ECL_02973: molybdate ABC transporter permease protein [K02018]
  ECL_02972: molybdate ABC transporter ATP-binding protein [K02017; EC 7.3.2.5]
  ECL_02977: putative molybdenum transport ATP-binding protein ModF [K05776]
  ECL_01119: iron(III) transport system substrate-binding protein [K02012]
  ECL_03176: iron(III) ABC transporter, periplasmic iron(III)-binding protein [K02012]
  ECL_01118: iron(III) transport system permease protein [K02011]
  ECL_03175: iron(III) ABC transporter, permease protein sfuB [K02011]
  ECL_01117: iron(III) transport system ATP-binding protein [K02010; EC 7.2.2.7]
  ECL_03173: iron(III) ABC transporter, ATP-binding protein [K02010; EC 7.2.2.7]
  ECL_00864: thiamine transporter substrate binding subunit [K02064]
  ECL_00863: thiamine transporter membrane protein [K02063]
  ECL_00862: thiamine transporter ATP-binding subunit [K02062; EC 7.6.2.15]
  ECL_02514: spermidine/putrescine transport system substrate-binding protein [K11069]
  ECL_02513: spermidine/putrescine transport system permease protein [K11070]
  ECL_02512: spermidine/putrescine transport system permease protein [K11071]
  ECL_02511: spermidine/putrescine transport system ATP-binding protein [K11072; EC 7.6.2.11]
  ECL_02819: putrescine transporter periplasmic-binding component [K11073]
  ECL_02816: putrescine transporter [K11074]
  ECL_02817: putrescine transporter permease component [K11075]
  ECL_02818: putrescine transporter ATP-binding component [K11076; EC 7.6.2.16]
  proX (ECL_04019): glycine betaine/proline transport system substrate-binding protein [K02002]
  proW (ECL_04018): glycine betaine/proline transport system permease protein [K02001]
  proV (ECL_04017): glycine betaine/proline transport system ATP-binding protein [K02000; EC 7.6.2.9]
  ECL_02214: putative osmoprotectant transport system substrate-binding protein [K05845]
  ECL_03441: putative glycine/betaine/choline ABC transporter substrate-binding component [K05845]
  ECL_02213: putative osmoprotectant transport system permease protein [K05846]
  ECL_02215: putative osmoprotectant transport system permease protein [K05846]
  ECL_03438: putative glycine/betaine/choline ABC transporter permease component [K05846]
  ECL_03440: putative glycine/betaine/choline ABC transporter permease component [K05846]
  ECL_02216: putative osmoprotectant transport system ATP-binding protein [K05847; EC 7.6.2.9]
  ECL_03439: putative glycine/betaine/choline ABC transporter ATP-binding component [K05847; EC 7.6.2.9]
  ECL_00290: maltose ABC transporter periplasmic protein [K10108]
  ECL_00289: maltose ABC transporter membrane protein [K10109]
  ECL_00288: maltose ABC transporter permease [K10110]
  ECL_00292: maltose/maltodextrin transporter ATP-binding protein [K10111; EC 7.5.2.-]
  malK (ECL_02648): maltose/maltodextrin transport system ATP-binding protein [K10111; EC 7.5.2.-]
  ECL_01789: beta-phosphoglucomutase [K10112; EC 7.5.2.-]
  malE (ECL_02647): maltose/maltodextrin transport system substrate-binding protein [K15770]
  malF (ECL_02646): maltose/maltodextrin transport system permease protein [K15771]
  malG (ECL_02645): maltose/maltodextrin transport system permease protein [K15772]
  togB (ECL_04173): oligogalacturonide transport system substrate-binding protein [K10192]
  togM (ECL_04170): oligogalacturonide transport system permease protein [K10193]
  togN (ECL_04171): oligogalacturonide transport system permease protein [K10194]
  togA (ECL_04172): oligogalacturonide transport system ATP-binding protein [K10195]
  ECL_04574: toluene tolerance protein Ttg2D [K07323]
  ECL_04575: putative ABC transport system substrate-binding protein [K02067]
  ECL_04576: putative ABC transport system permease protein [K02066]
  ECL_04573: STAS domain-containing protein [K07122]
  ECL_04577: putative ABC transport system ATP-binding protein [K02065]
  ECL_00343: ribose ABC superfamily ATP binding protein [K10439]
  ECL_05130: ribose transport system substrate-binding protein [K10439]
  ECL_00344: ribose ABC superfamily permease component [K10440]
  ECL_05131: ribose transport system permease protein [K10440]
  ECL_00345: ribose ABC superfamily ATP binding component [K10441; EC 7.5.2.7]
  ECL_05132: ribose transport system ATP-binding protein [K10441; EC 7.5.2.7]
  ECL_05133: D-ribose pyranase [K06726; EC 5.4.99.62]
  araF (ECL_01394): L-arabinose ABC transporter substrate binding component [K10537]
  araH (ECL_01396): L-arabinose ABC transporter permease protein araH [K10538]
  araG (ECL_01395): L-arabinose ABC transporter ATP-binding protein [K10539; EC 7.5.2.12]
  ECL_00631: ABC transporter periplasmic-binding protein [K23508]
  ECL_00633: ABC transporter permease [K23509]
  ECL_00634: inner membrane ABC transporter permease [K23509]
  ECL_00632: ABC transporter ATP-binding protein [K10820; EC 7.5.2.9]
  mglB (ECL_03459): methyl-galactoside transport system substrate-binding protein [K10540]
  mglC (ECL_03457): methyl-galactoside transport system permease protein [K10541]
  mglA (ECL_03458): methyl-galactoside transport system ATP-binding protein [K10542; EC 7.5.2.11]
  ECL_00200: D-xylose transporter subunit XylF [K10543]
  ECL_00198: inner-membrane translocator [K10544]
  ECL_00199: xylose transporter ATP-binding subunit [K10545; EC 7.5.2.10]
  rbsB (ECL_03806): ribose transport system substrate-binding protein [K17208]
  rbsC (ECL_03804): ribose transport system permease protein [K17209]
  rbsA (ECL_03805): ribose transport system ATP-binding protein [K17210]
  ECL_04811: glycerol-3-phosphate transporter periplasmic binding protein [K05813]
  ECL_04810: glycerol-3-phosphate transporter permease protein [K05814]
  ECL_04809: glycerol-3-phosphate transporter permease protein [K05815]
  ECL_04808: glycerol-3-phosphate transporter ATP-binding subunit [K05816; EC 7.6.2.10]
  pstS (ECL_05153): phosphate transport system substrate-binding protein [K02040]
  pstC (ECL_05154): phosphate transport system permease protein [K02037]
  pstA (ECL_05155): phosphate transport system permease protein [K02038]
  pstB (ECL_05156): phosphate transport system ATP-binding protein [K02036; EC 7.3.2.1]
  phnD (ECL_00361): phosphonate ABC transporter, periplasmic phosphonate-binding protein [K02044]
  phnE (ECL_00360): phosphonate ABC transporter, inner membrane subunit PhnE [K02042]
  ECL_00362: phosphonate/organophosphate ester transporter subunit PhnC [K02041; EC 7.3.2.2]
  ECL_02036: extracellular solute-binding protein [K10013]
  ECL_03659: histidine/lysine/arginine/ornithine transport system substrate-binding protein [K10013]
  ECL_03656: histidine/lysine/arginine/ornithine transport system permease protein [K10015]
  ECL_03657: histidine/lysine/arginine/ornithine transport system permease protein [K10016]
  ECL_03655: histidine/lysine/arginine/ornithine transport system ATP-binding protein [K10017; EC 7.4.2.1]
  ECL_03658: histidine/lysine/arginine/ornithine transport system substrate-binding protein [K10014]
  ECL_02920: glutamine ABC transporter periplasmic protein [K10036]
  ECL_02921: glutamine ABC transporter permease protein [K10037]
  ECL_02922: glutamine ABC transporter ATP-binding protein [K10038; EC 7.4.2.1]
  ECL_02811: arginine-binding periplasmic protein 2 precursor [K09996]
  ECL_02808: arginine transporter, periplasmic binding protein [K09997]
  ECL_02810: arginine transporter permease subunit ArtM [K09998]
  ECL_02809: arginine transporter permease subunit ArtQ [K09999]
  ECL_02807: arginine transporter ATP-binding subunit [K10000; EC 7.4.2.1]
  gltI (ECL_03048): glutamate/aspartate transport system substrate-binding protein [K10001]
  gltK (ECL_03050): glutamate/aspartate transport system permease protein [K10002]
  gltJ (ECL_03049): glutamate/aspartate transport system permease protein [K10003]
  gltL (ECL_03051): glutamate/aspartate transport ATP-binding protein gltL [K10004; EC 7.4.2.1]
  ECL_04652: general L-amino acid transport system substrate-binding protein [K09969]
  ECL_04653: general L-amino acid transport system permease protein [K09970]
  ECL_04654: general L-amino acid transport system permease protein [K09971]
  ECL_04655: eneral L-amino acid transport system ATP-binding protein [K09972; EC 7.4.2.1]
  fliY (ECL_01368): cystine transport system substrate-binding protein [K02424]
  ECL_01370: cystine transport system permease protein [K10009]
  ECL_01371: cystine transport system ATP-binding protein [K10010; EC 7.4.2.1]
  livK (ECL_01382): branched-chain amino acid transport system substrate-binding protein [K01999]
  ECL_04816: branched-chain amino acid transport system substrate-binding protein [K01999]
  ECL_04820: extracellular ligand-binding receptor [K01999]
  livH (ECL_01381): branched-chain amino acid transport system permease protein [K01997]
  ECL_04815: branched-chain amino acid transport system permease protein [K01997]
  livM (ECL_01380): branched-chain amino acid transport system permease protein [K01998]
  ECL_04814: branched-chain amino acid transport system permease protein [K01998]
  livG (ECL_01379): branched-chain amino acid transport system ATP-binding protein [K01995]
  ECL_04813: branched-chain amino acid transport system ATP-binding protein [K01995]
  livF (ECL_01378): branched-chain amino acid transport system ATP-binding protein [K01996]
  ECL_04812: branched-chain amino acid transport system ATP-binding protein [K01996]
  ECL_00058: cytoplasmic membrane lipoprotein-28 [K02073]
  ECL_01001: DL-methionine transporter substrate-binding subunit [K02073]
  ECL_02357: D-methionine transport system substrate-binding protein [K02073]
  ECL_01002: DL-methionine transporter permease subunit [K02072]
  ECL_02358: D-methionine transport system permease protein [K02072]
  ECL_01003: DL-methionine transporter ATP-binding subunit [K02071]
  ECL_02359: D-methionine transport system ATP-binding protein [K02071]
  livK (ECL_02017): branched-chain amino acid transport system substrate-binding protein [K11959]
  livH (ECL_02016): branched-chain amino acid transport system permease protein [K11960]
  livM (ECL_02015): branched-chain amino acid transport system permease protein [K11961]
  livG (ECL_02014): branched-chain amino acid transport system ATP-binding protein [K11962]
  livF (ECL_02013): branched-chain amino acid transport system ATP-binding protein [K11963]
  ECL_02957: putative amino acid transporter [K11963]
  ECL_01637: peptide/nickel transport system substrate-binding protein [K15580]
  ECL_01799: putative transport periplasmic protein [K15580]
  ECL_02675: extracellular solute-binding protein [K15580]
  ECL_01638: peptide/nickel transport system permease protein [K15581]
  ECL_01639: peptide/nickel transport system permease protein [K15582]
  ECL_01640: peptide/nickel transport system ATP-binding component [K15583]
  ECL_01641: peptide/nickel transport system ATP-binding component [K10823]
  ECL_00229: extracellular solute-binding protein [K12368]
  ECL_02029: extracellular solute-binding protein [K12368]
  ECL_00231: hypothetical protein [K12369]
  ECL_00232: dipeptide transporter [K12370]
  ECL_00233: dipeptide transporter [K12370]
  ECL_00234: dipeptide transporter ATP-binding subunit [K12371]
  ECL_00235: dipeptide ABC transporter, ATP-binding protein DppF [K12372]
  ECL_01770: peptide transport system permease [K19226]
  ECL_01769: peptide transport system permease protein [K19227]
  ECL_01768: binding-protein-dependent transport systems inner membrane component [K19228]
  ECL_01767: antimicrobial peptide ABC transporter, ATPase subunit [K19229]
  ECL_01766: antimicrobial peptide ABC transporter [K19230]
  ECL_02889: peptide/nickel transport system substrate-binding protein [K13889]
  ECL_02888: peptide/nickel transport system permease protein [K13890]
  ECL_02886: peptide/nickel transport system permease protein [K13891]
  ECL_02890: peptide/nickel transport system ATP-binding protein [K13892]
  ECL_03496: putative peptide/nickel transport system substrate-binding protein [K13893]
  ECL_03497: putative peptide/nickel transport system permease protein [K13894]
  ECL_03498: putative peptide/nickel transport system permease protein [K13895]
  ECL_03499: putative peptide/nickel transport system ATP-binding protein [K13896]
  ECL_03109: iron-enterobactin transporter periplasmic binding protein [K23185]
  ECL_03111: iron-enterobactin transporter membrane protein [K23186]
  ECL_03112: iron-enterobactin transporter permease [K23187]
  ECL_03113: iron-enterobactin transporter ATP-binding protein [K23188; EC 7.2.2.17, 7.2.2.-]
  ECL_00956: iron-hydroxamate transporter substrate-binding subunit [K23227]
  ECL_00957: iron-hydroxamate transporter permease subunit [K23228]
  ECL_00955: ferrichrome transport ATP-binding protein fhuC [K10829; EC 7.2.2.16]
  ECL_00962: vitamin B12-transporter protein BtuF [K06858]
  ECL_02412: vtamin B12-transporter permease [K06073]
  ECL_02413: vtamin B12-transporter permease [K06073]
  ECL_02410: vitamin B12-transporter ATPase [K06074; EC 7.6.2.8]
  ECL_01441: zinc ABC transporter, periplasmic zinc-binding protein [K09815]
  ECL_01439: high-affinity zinc transporter membrane component [K09816]
  ECL_01440: high-affinity zinc transporter ATPase [K09817; EC 7.2.2.20]
  lsrB (ECL_04479): AI-2 transport system substrate-binding protein [K10555]
  lsrC (ECL_04481): AI-2 transport system permease protein [K10556]
  lsrD (ECL_04480): AI-2 transport system permease protein [K10557]
  lsrA (ECL_04482): AI-2 transport system ATP-binding protein [K10558]
  ECL_02518: lipoprotein-releasing system permease protein [K09808]
  ECL_02520: lipoprotein-releasing system transmembrane protein [K09808]
  ECL_02519: lipoprotein-releasing system ATP-binding subunit [K09810; EC 7.6.2.-]
  ECL_04593: permease YjgP/YjgQ family protein [K07091]
  ECL_04592: lipopolysaccharide export system permease protein LptG [K11720]
  ECL_04583: lipopolysaccharide export system ATP-binding protein [K06861; EC 7.5.2.5]
  ECL_04824: cell division protein FtsX [K09811]
  ECL_04825: cell division protein FtsE [K09812]
  ECL_01832: lipid transporter ATP-binding/permease protein [K11085; EC 7.5.2.6]
  ECL_02740: lipid transporter ATP-binding/permease protein [K11085; EC 7.5.2.6]
  ECL_01208: putative multidrug transporter membrane\ATP-binding components [K18889]
  ECL_01209: putative multidrug transporter membrane\ATP-binding components [K18890]
  ECL_00077: hypothetical protein [K13409]
  ECL_01042: type I secretion system ATPase [K12541]
  ECL_02074: type I secretion membrane protein, ATP binding protein, protein export [K12541]
  ECL_03982: type I secretion system ATPase family protein [K12541]
  lipB (ECL_01771): Lipase secretion B [K12536]
  ECL_02764: cysteine/glutathione ABC transporter membrane/ATP-binding component [K16012]
  ECL_02763: cysteine/glutathione ABC transporter membrane/ATP-binding component [K16013]
  ECL_00381: Macrolide-specific ABC-type efflux carrier [K05685; EC 7.6.2.-]
  ECL_02770: macrolide transporter ATP-binding/permease protein [K05685; EC 7.6.2.-]
  ECL_03515: multidrug transporter membrane component/ATP-binding component [K06159]
